L-arginine biosynthesis I (via L-ornithine) in an organism or community that the file does not name
Subsystem of output_orthofinder_from_ec042 (PaulineGHG/aucomana), a genome-scale metabolic model of an organism or community that the file does not name. It holds 4 reactions and 7 genes.

- 2 ATP + hydrogencarbonate + L-glutamine + H2O -> L-glutamate + carbamoyl phosphate + 2 ADP + phosphate + 2 H+ in the cytosol. carbamoyl-phosphate synthase, encoded by (c0041) or (c0040).
- L-ornithine + carbamoyl phosphate <-> H+ + L-citrulline + phosphate in the cytosol. ornithine carbamoyltransferase subunit I, encoded by (c5353 and c5348) or (c3448).
- L-aspartate + ATP + L-citrulline -> H+ + L-arginino-succinate + diphosphate + AMP in the cytosol. argininosuccinate synthetase, encoded by c3929.
- L-arginino-succinate <-> fumarate + L-arginine in the cytosol. argininosuccinate lyase, encoded by c4919.

Genes: c4919, c3929, c0041, c0040, c5353, c5348, c3448